Reactions with no subsystem in Staphylococcus epidermidis (strain ATCC 12228) (part 4 of 5)
Subsystem of Path2Models BMID000000141692, a genome-scale metabolic model of Staphylococcus epidermidis (strain ATCC 12228). It holds 627 reactions and 407 genes.

- H(+) + NADH(2-) + 3-oxodecanoyl-CoA <=> (S)-3-hydroxydecanoyl-CoA + NAD(+) in the intracellular. MNXR62610_i (EC 1.1.1.35), encoded by MetaCyc_GCDG_222_MONOMER.
- H(+) + NADH(2-) + 3-[(3aS,4S,5R,7aS)-5-hydroxy-7a-methyl-1-oxo-octahydro-1H-inden-4-yl]-3-oxopropanoyl-CoA <=> NAD(+) + 3-[(3aS,4S,5R,7aS)-5-hydroxy-7a-methyl-1-oxo-octahydro-1H-inden-4-yl]-3-hydroxypropanoyl-CoA in the intracellular. MNXR22345_i (EC 1.1.1.35), encoded by MetaCyc_GCDG_222_MONOMER.
- H2O + (2E)-3-[(3aS,4S,5R,7aS)-5-hydroxy-7a-methyl-1-oxo-octahydro-1H-inden-4-yl]prop-2-enoyl-CoA <=> 3-[(3aS,4S,5R,7aS)-5-hydroxy-7a-methyl-1-oxo-octahydro-1H-inden-4-yl]-3-hydroxypropanoyl-CoA in the intracellular. MNXR22344_i (EC 4.2.1.-), no gene assigned.
- 2 H(+) + NADH(2-) + sirohydrochlorin <=> H(+) + precorrin-2(7-) + NAD(+) in the intracellular. MNXR61936_i (EC 1.3.1.76), encoded by MetaCyc_GCDG_2236_MONOMER.
- S-adenosyl-L-homocysteine + precorrin-2(7-) <=> S-adenosyl-L-methionine + precorrin-1(8-) in the intracellular. MNXR6043_i (EC 2.1.1.107), encoded by MetaCyc_GCDG_2237_MONOMER.
- H(+) + S-adenosyl-L-homocysteine + precorrin-1(8-) <=> S-adenosyl-L-methionine + uroporphyrinogen III(8-) in the intracellular. S-adenosyl-L-methionine:uroporphyrinogen-III C-methyltransferase (EC 2.1.1.107), encoded by MetaCyc_GCDG_2237_MONOMER.
- 5'-deoxy-5'-fluoroadenosine + L-methionine zwitterion <=> S-adenosyl-L-methionine + fluoride in the intracellular. S-adenosyl-L-methionine:fluoride adenosyltransferase (EC 2.5.1.63), no gene assigned.
- S-adenosyl-L-homocysteine + a methylated ribosomal protein L11 <=> S-adenosyl-L-methionine + a non-methylated ribosomal protein L11 in the intracellular. MNXR24277_i, encoded by MetaCyc_GCDG_1271_MONOMER.
- S-adenosyl-L-homocysteine + a methylated methyl acceptor <=> S-adenosyl-L-methionine + a demethylated methyl acceptor in the intracellular. MNXR49698_i (EC 2.1.1.-), no gene assigned.
- H(+) + S-adenosyl-L-homocysteine + N1-methylguanine9 in tRNA <=> guanine9 in tRNA + S-adenosyl-L-methionine in the intracellular. MNXR57541_i (EC 2.1.1.221), encoded by MetaCyc_GCDG_921_MONOMER.
- H(+) + S-adenosyl-L-homocysteine + N1-methylguanine37 in tRNA <=> guanine37 in tRNA + S-adenosyl-L-methionine in the intracellular. MNXR57540_i (EC 2.1.1.228), encoded by MetaCyc_GCDG_921_MONOMER.
- S-adenosyl-L-methionine + a reduced flavodoxin + a [formate C acetyltransferase]-glycine <=> a [formate C acetyltransferase]-glycin -2-yl radical + a flavodoxin semiquinone + 5'-deoxyadenosine + L-methionine zwitterion in the intracellular. MNXR49917_i (EC 1.97.1.4), encoded by MetaCyc_GCDG_217_MONOMER.
- thioredoxin + a protein-L-methionine-(S)-S-oxide <=> thioredoxin disulfide + H2O + L-methionine zwitterion in the intracellular. MNXR63596_i (EC 1.8.4.11), encoded by MetaCyc_GCDG_1049_MONOMER or MetaCyc_GCDG_1048_MONOMER or MetaCyc_GCDG_1122_MONOMER or MetaCyc_GCDG_1123_MONOMER or MetaCyc_GCDG_2299_MONOMER.
- thioredoxin + a protein-L-methionine-(R)-S-oxide <=> thioredoxin disulfide + H2O + L-methionine zwitterion in the intracellular. MNXR61474_i (EC 1.8.4.12), encoded by MetaCyc_GCDG_1049_MONOMER.
- H2O + a protein with N-terminal methionine <=> L-methionine zwitterion + a peptide in the intracellular. MNXR61744_i (EC 3.4.11.18), encoded by MetaCyc_GCDG_1618_MONOMER.
- H2O + a peptide <=> an L-amino acid + a peptide in the intracellular. MNXR61739_i (EC 3.4.11.1, 3.4.11.14, 3.4.11.16, 3.4.11.9, 3.4.16.5, 3.4.17.1, 3.4.17.18, 3.4.17.19), encoded by MetaCyc_GCDG_639_MONOMER or MetaCyc_GCDG_1609_MONOMER.
- H2O + protein polypeptide chain <=> an L-amino acid + a peptide in the intracellular. MNXR61741_i (EC 3.4.11.-, 3.4.11.13, 3.4.11.22, 3.4.11.23), encoded by MetaCyc_GCDG_1609_MONOMER.
- H2O + tripeptide <=> an L-amino acid + dipeptide in the intracellular. MNXR61746_i (EC 3.4.11.4), encoded by MetaCyc_GCDG_1199_MONOMER or MetaCyc_GCDG_527_MONOMER.
- an L-amino acid + L-aspartate(1-) <=> a dipetide with aspartate at N-terminal + H2O in the intracellular. MNXR36924_i (EC 3.4.13.21), encoded by MetaCyc_GCDG_1430_MONOMER.
- L-proline + an L-amino acid <=> a dipeptide with proline at carboxy terminal + H2O in the intracellular. MNXR36926_i (EC 3.4.13.9), encoded by MetaCyc_GCDG_1220_MONOMER or MetaCyc_GCDG_1389_MONOMER.
- 5-L-glutamyl amino acid + a peptide <=> a (5-L-glutamyl)-L-peptide + an L-amino acid in the intracellular. MNXR61958_i (EC 2.3.2.2), encoded by MetaCyc_GCDG_2148_MONOMER.
- L-ornithinium(1+) + a 2-oxocarboxylate <=> L-glutamic 5-semialdehyde zwitterion + an L-amino acid in the intracellular. L-Ornithine:2-oxo-acid aminotransferase (EC 2.6.1.13), encoded by MetaCyc_GCDG_656_MONOMER.
- H2O + protein polypeptide chain <=> a peptide in the intracellular. MNXR61807_i (EC 3.4.24.-, 3.4.24.55, 3.4.24.76, 3.4.24.77), encoded by MetaCyc_GCDG_1301_MONOMER or MetaCyc_GCDG_1302_MONOMER.
- oligopeptide <=> a peptide in the intracellular. MNXR61783_i (EC 3.4.21.83, 3.4.24.16, 3.4.24.70), encoded by MetaCyc_GCDG_1301_MONOMER or MetaCyc_GCDG_1302_MONOMER.
- protein polypeptide chain <=> a peptide in the intracellular. MNXR61742_i (EC 3.4.11.15, 3.4.11.20, 3.4.11.21, 3.4.11.3, 3.4.11.6, 3.4.18.1, 3.4.21.-, 3.4.21.1, 3.4.21.10, 3.4.21.100, 3.4.21.102, 3.4.21.103, 3.4.21.106, 3.4.21.107, 3.4.21.108, 3.4.21.109, 3.4.21.112, 3.4.21.117, 3.4.21.118, 3.4.21.12, 3.4.21.19, 3.4.21.2, 3.4.21.20, 3.4.21.25, 3.4.21.26, 3.4.21.3, 3.4.21.34, 3.4.21.35, 3.4.21.36, 3.4.21.37, 3.4.21.39, 3.4.21.4, 3.4.21.48, 3.4.21.49, 3.4.21.50, 3.4.21.53, 3.4.21.57, 3.4.21.59, 3.4.21.61, 3.4.21.62, 3.4.21.63, 3.4.21.64, 3.4.21.65, 3.4.21.66, 3.4.21.67, 3.4.21.70, 3.4.21.71, 3.4.21.76, 3.4.21.78, 3.4.21.79, 3.4.21.80, 3.4.21.81, 3.4.21.82, 3.4.21.90, 3.4.21.91, 3.4.21.92, 3.4.21.93, 3.4.21.94, 3.4.21.96, 3.4.21.97, 3.4.21.99, 3.4.22.1, 3.4.22.10, 3.4.22.15, 3.4.22.16, 3.4.22.2, 3.4.22.25, 3.4.22.27, 3.4.22.3, 3.4.22.30, 3.4.22.31, 3.4.22.32, 3.4.22.33, 3.4.22.34, 3.4.22.35, 3.4.22.37, 3.4.22.38, 3.4.22.39, 3.4.22.41, 3.4.22.42, 3.4.22.43, 3.4.22.44, 3.4.22.46, 3.4.22.47, 3.4.22.48, 3.4.22.50, 3.4.22.51, 3.4.22.52, 3.4.22.6, 3.4.22.67, 3.4.22.7, 3.4.22.8, 3.4.23.1, 3.4.23.12, 3.4.23.16, 3.4.23.18, 3.4.23.19, 3.4.23.2, 3.4.23.20, 3.4.23.21, 3.4.23.22, 3.4.23.23, 3.4.23.24, 3.4.23.25, 3.4.23.26, 3.4.23.28, 3.4.23.29, 3.4.23.3, 3.4.23.30, 3.4.23.31, 3.4.23.32, 3.4.23.34, 3.4.23.40, 3.4.23.41, 3.4.23.42, 3.4.23.44, 3.4.23.47, 3.4.23.49, 3.4.23.5, 3.4.24.1, 3.4.24.11, 3.4.24.12, 3.4.24.15, 3.4.24.17, 3.4.24.18, 3.4.24.20, 3.4.24.21, 3.4.24.22, 3.4.24.23, 3.4.24.24, 3.4.24.25, 3.4.24.26, 3.4.24.27, 3.4.24.28, 3.4.24.29, 3.4.24.30, 3.4.24.31, 3.4.24.33, 3.4.24.34, 3.4.24.35, 3.4.24.36, 3.4.24.37, 3.4.24.38, 3.4.24.39, 3.4.24.40, 3.4.24.41, 3.4.24.42, 3.4.24.43, 3.4.24.44, 3.4.24.45, 3.4.24.46, 3.4.24.47, 3.4.24.48, 3.4.24.49, 3.4.24.50, 3.4.24.51, 3.4.24.52, 3.4.24.53, 3.4.24.54, 3.4.24.6, 3.4.24.60, 3.4.24.61, 3.4.24.62, 3.4.24.63, 3.4.24.65, 3.4.24.66, 3.4.24.67, 3.4.24.69, 3.4.24.72, 3.4.24.73, 3.4.24.74, 3.4.24.78, 3.4.24.81, 3.4.24.83, 3.4.24.85, 3.4.25.1, 5.3.4.1), encoded by MetaCyc_GCDG_725_MONOMER or MetaCyc_GCDG_1301_MONOMER or MetaCyc_GCDG_1302_MONOMER or MetaCyc_GCDG_289_MONOMER.
- H2O + a 5-oxoprolyl-peptide <=> a peptide + 5-oxo-L-prolinate in the intracellular. MNXR61767_i (EC 3.4.19.3, 3.4.19.6), encoded by MetaCyc_GCDG_263_MONOMER.
- L-proline + a peptide <=> a L-prolyl peptide + H2O in the intracellular. MNXR61747_i (EC 3.4.11.5), encoded by MetaCyc_GCDG_750_MONOMER.
- H2O + peptidoglycan <=> N-acetylmuramate + a peptide in the intracellular. MNXR61806_i (EC 3.4.24.32, 3.5.1.28), encoded by MetaCyc_GCDG_755_MONOMER or MetaCyc_GCDG_1319_MONOMER or MetaCyc_GCDG_2290_MONOMER.
- thioredoxin + ribonucleoside diphosphate <=> thioredoxin disulfide + H2O + 2'-deoxyribonucleoside diphosphate in the intracellular. 2'-Deoxyribonucleoside diphosphate:oxidized-thioredoxin 2'-oxidoreductase (EC 1.17.4.1), encoded by MetaCyc_GCDG_515_MONOMER or MetaCyc_GCDG_516_MONOMER.
- thioredoxin <=> thioredoxin disulfide + 2 e(-) in the intracellular. MNXR64198_i, no gene assigned.
- H2O + uroporphyrinogen III(8-) <=> hydroxymethylbilane in the intracellular. MNXR32575_i (EC 4.2.1.75), encoded by MetaCyc_GCDG_1350_MONOMER.
- 4 H(+) + H2O + 4 porphobilinogen(1-) <=> 4 H(+) + 4 NH4(+) + hydroxymethylbilane in the intracellular. MNXR37222_i (EC 2.5.1.61), encoded by MetaCyc_GCDG_1351_MONOMER.
- H2O + 4-aminoimidazole <=> 2 H(+) + NH4(+) + 4-imidazolone in the intracellular. MNXR37249_i (EC 3.5.4.8), no gene assigned.
- H(+) + H2O + 4-imidazolone <=> N-formimidoylglycine zwitterion in the intracellular. MNXR37275_i (EC 3.5.2.-), no gene assigned.
- H(+) + 2-iminoacetate + H2O <=> NH4(+) + glyoxylate in the intracellular. MNXR62931_i (EC 1.4.3.19), no gene assigned.
- H2O + sarcosine + dioxygen <=> hydrogen peroxide + methylammonium + glyoxylate in the intracellular. sarcosine:oxygen oxidoreductase (deaminating) (EC 1.4.3.19), encoded by MetaCyc_GCDG_2117_MONOMER.
- H2O + N-ethylglycine zwitterion + dioxygen <=> hydrogen peroxide + glyoxylate + ethylamine in the intracellular. N-ethylglycine:oxygen oxidoreductase (deaminating) (EC 1.4.3.19), encoded by MetaCyc_GCDG_2117_MONOMER.
- NH4(+) + hydrogen peroxide + pyruvate <=> D-alanine zwitterion + H2O + dioxygen in the intracellular. D-alanine:oxygen oxidoreductase (deaminating) (EC 1.4.3.19, 1.4.3.3), encoded by MetaCyc_GCDG_2117_MONOMER.
- a peptidoglycan dimer (meso-diaminopimelate containing) + 2 H2O <=> a peptidoglycan with D,D cross-links (meso-diaminopimelate containing) + 2 D-alanine zwitterion + Undecaprenyl diphosphate in the intracellular. MNXR62348_i (EC 3.4.16.4), encoded by MetaCyc_GCDG_862_MONOMER.
- 4 H2O + 2 a peptidoglycan dimer (mycobacteria) <=> H(+) + a peptidoglycan with D,D cross-links (mycobacteria) + 4 D-alanine zwitterion + ω, mono-trans,octa-cis-decaprenyl diphosphate in the intracellular. MNXR21182_i, no gene assigned.
- H(+) + ω, mono-trans,octa-cis-decaprenyl diphosphate + a peptidoglycan dimer (mycobacteria) <=> 2 N-acetylglucosamine--N-acetylmuramyl-(pentapeptide) pyrophosphoryl-decaprenol in the intracellular. MNXR21372_i (EC 2.4.1.-), no gene assigned.
- H(+) + N-acetylglucosamine--N-acetylmuramyl-(pentapeptide) pyrophosphoryl-decaprenol + UDP <=> N-acetylmuramoyl-pentapeptide-diphospho-decaprenol + UDP-N-acetyl-alpha-D-glucosamine(2-) in the intracellular. MNXR62270_i (EC 2.4.1.227), encoded by MetaCyc_GCDG_1116_MONOMER.
- UDP-N-acetylmuramoyl-L-alanyl-D-glutamyl-6-carboxy-L-lysyl-D-alanyl-D-alanine + trans,octacis-decaprenyl phosphate <=> N-acetylmuramoyl-pentapeptide-diphospho-decaprenol + UMP(2-) in the intracellular. MNXR62269_i (EC 2.7.8.-), encoded by MetaCyc_GCDG_863_MONOMER.
- UMP(2-) + H2O <=> uridine + phosphate in the intracellular. RXN-14025, no gene assigned.
- H(+) + 2 H(+) + UMP(2-) + 2 phosphate <=> UTP (3-) + 2 H2O in the intracellular. MNXR14429_i (EC 3.1.3.2, 3.6.1.29, 3.6.1.5), no gene assigned.
- H2O + an oxidized flavodoxin + dUTP(3-) <=> UTP (3-) + a reduced flavodoxin in the intracellular. MNXR24364_i, no gene assigned.
- H2O + dATP + an oxidized flavodoxin <=> ATP + a reduced flavodoxin in the intracellular. MNXR24365_i, no gene assigned.
- a 7-hydroxy-long-chain acyl-[acp]: + a reduced flavodoxin + dioxygen <=> a 7,8-dihydroxy-long-chain acyl-[acp]: + an oxidized flavodoxin + H2O in the intracellular. RXN-13836, no gene assigned.
- acyl-[acyl-carrier protein] + a reduced flavodoxin + dioxygen <=> a 7-hydroxy-long-chain acyl-[acp]: + an oxidized flavodoxin + H2O in the intracellular. RXN-13835, no gene assigned.
- H2O + dGTP(3-) + an oxidized flavodoxin <=> a reduced flavodoxin + GTP in the intracellular. MNXR24366_i, no gene assigned.
- H2O + dCTP(3-) + an oxidized flavodoxin <=> a reduced flavodoxin + CTP(3-) in the intracellular. MNXR24363_i, no gene assigned.
- 2 H2O + CTP(3-) <=> H(+) + 2 H(+) + CMP + 2 phosphate in the intracellular. MNXR9881_i (EC 3.6.1.5), no gene assigned.
- H(+) + a 1,2-diacylglycerol-3-phosphate + CTP(3-) <=> diphosphate(3-) + a CDP-2,3,4-saturated-diacylglycerol in the intracellular. MNXR63932_i (EC 2.7.7.41), encoded by MetaCyc_GCDG_943_MONOMER.
- H(+) + diphosphate(3-) + GTP <=> H(+) + guanosine 3'-diphosphate 5'-triphosphate + H2O in the intracellular. MNXR63945_i (EC 3.1.7.2), encoded by MetaCyc_GCDG_1321_MONOMER.
- Dimethylallyl diphosphate + polynucleotide <=> diphosphate(3-) + a tRNA containing N6-dimethylallyladenosine in the intracellular. MNXR63935_i (EC 2.5.1.75), encoded by MetaCyc_GCDG_987_MONOMER.
- H(+) + 2 phosphate <=> diphosphate(3-) + H2O in the intracellular. diphosphate phosphohydrolase (EC 3.6.1.1), encoded by MetaCyc_GCDG_1647_MONOMER.
- diphosphate(3-) + AMP + 3-[(3aS,4S,7aS)-7a-methyl-1,5-dioxo-octahydro-1H-inden-4-yl]propanoyl-CoA <=> CoA + ATP + 9,17-dioxo-1,2,3,4,10,19-hexanorandrostan-5-oate in the intracellular. MNXR22341_i (EC 6.2.1.3), no gene assigned.
- H(+) + canavaninosuccinate + diphosphate(3-) + AMP <=> O-ureidohomoserine + ATP + L-aspartate(1-) in the intracellular. MNXR20784_i (EC 6.3.4.5), encoded by MetaCyc_GCDG_660_MONOMER.
- UDP-N-acetyl-alpha-D-glucosamine(2-) + ditrans,octacis-undecaprenyl phosphate <=> N-acetyl-D-glucosaminyldiphospho-ditrans,octacis-undecaprenol + UMP(2-) in the intracellular. UDP-N-acetyl-D-glucosamine:undecaprenyl-phosphate N-acetyl-D-glucosamine phosphotransferase (EC 2.7.8.33), encoded by MetaCyc_GCDG_531_MONOMER.
- ditrans,octacis-undecaprenyl phosphate + UDP-N-acetylmuramoyl-L-alanyl-γ-D-glutamyl-L-lysyl-D-alanine <=> N-acetylmuramoyl-L-alanyl-γ-D-glutamyl-L-lysyl- D-alanyl-diphosphoundecaprenol + UMP(2-) in the intracellular. MNXR37391_i (EC 2.7.8.13), encoded by MetaCyc_GCDG_863_MONOMER.
- H(+) + N-acetylmuramoyl-L-alanyl-D-glutamyl-L-lysyl-D-alanine-diphosphoundecaprenyl-N-acetylglucosamine + UDP <=> N-acetylmuramoyl-L-alanyl-γ-D-glutamyl-L-lysyl- D-alanyl-diphosphoundecaprenol + UDP-N-acetyl-alpha-D-glucosamine(2-) in the intracellular. MNXR62354_i (EC 2.4.1.227), encoded by MetaCyc_GCDG_1116_MONOMER.
- UDP-N-acetylmuramoyl-L-alanyl-gamma-D-glutamyl-L-lysyl-D-alanyl-D-alanine(3-) + ditrans,octacis-undecaprenyl phosphate <=> undecaprenyldiphosphonato-N-acetylmuramoyl-L-alanyl-D-gamma-glutamyl-L-lysyl-D-alanyl-D-alanine + UMP(2-) in the intracellular. MNXR36198_i (EC 2.7.8.13), encoded by MetaCyc_GCDG_863_MONOMER.
- H(+) + UDP + N-acetyl-beta-D-mannosaminyl-(1->4)-N-acetyl-D-glucosaminyl undecaprenyl diphosphate <=> N-acetyl-D-glucosaminyldiphospho-ditrans,octacis-undecaprenol + UDP-N-acetyl-alpha-D-mannosamine in the intracellular. UDP-N-acetyl-D-mannosamine:N-acetyl-beta-D-glucosaminyldiphosphoundecaprenol beta-1,4-N-acetylmannosaminyltransferase (EC 2.4.1.187), encoded by MetaCyc_GCDG_412_MONOMER.
- 4 H2O + 2 a peptidoglycan dimer (mycobacteria) <=> H(+) + a peptidoglycan with L,D cross-links (mycobacteria) + 4 D-alanine zwitterion + ω, mono-trans,octa-cis-decaprenyl diphosphate in the intracellular. MNXR21181_i, no gene assigned.
- H(+) + a peptidoglycan with D,D cross-link (S. aureus) + 4 D-alanine zwitterion + Undecaprenyl diphosphate <=> 2 a peptidoglycan dimer (S. aureus) + 3 H2O in the intracellular. MNXR62278_i (EC 3.4.16.4), encoded by MetaCyc_GCDG_37_MONOMER.
- H(+) + a peptidoglycan dimer (S. aureus) + Undecaprenyl diphosphate <=> 2 undecaprenyldiphospho-N-acetyl-(N-acetylglucosaminyl)muramoyl-L-alanyl-D-isoglutaminyl-(glycyl)5-L-lysyl-D-alanyl-D-alanine in the intracellular. MNXR62347_i (EC 2.4.1.129), encoded by MetaCyc_GCDG_1144_MONOMER.
- H(+) + a peptidoglycan tetramer with L,D cross-links (L-lys-D-Asn-L-Lys) + 4 D-alanine zwitterion + Undecaprenyl diphosphate <=> 2 a peptidoglycan dimer (tetrapeptide) + 3 H2O in the intracellular. MNXR62356_i (EC 3.4.16.-), no gene assigned.
- D-alanine zwitterion + UDP-N-acetylmuramoyl-L-alanyl-γ-D-glutamyl-L-lysyl-D-alanine <=> UDP-N-acetylmuramoyl-L-alanyl-gamma-D-glutamyl-L-lysyl-D-alanyl-D-alanine(3-) + H2O in the intracellular. MNXR35070_i (EC 3.4.17.14), no gene assigned.
- H(+) + UDP-N-acetylmuramoyl-L-alanyl-gamma-D-glutamyl-L-lysyl-D-alanyl-D-alanine(3-) + ADP + phosphate <=> ATP + D-alanyl-D-alanine + UDP-N-acetylmuramoyl-L-alanyl-D-gamma-glutamyl-L-lysine(3-) in the intracellular. MNXR26369_i (EC 6.3.2.10), encoded by MetaCyc_GCDG_1730_MONOMER.
- undecaprenyldiphosphonato-N-acetyl-(N-acetylglucosaminyl)muramoyl-L-alanyl-gamma-D-glutamyl-L-lysyl-D-alanyl-D-alanine + peptidoglycan <=> peptidoglycan + Undecaprenyl diphosphate in the intracellular. MNXR61525_i (EC 2.4.1.129), no gene assigned.
- a prenyl-P-P-GlcNAc-ManNAc-P-Gro-(P-Gro)m-(Glc)n + peptidoglycan <=> a peptidoglycan-P-GlcNAc-ManNAc-P-Gro-(P-Gro)m(Glc)n + ditrans,octacis-undecaprenyl phosphate in the intracellular. MNXR64195_i (EC 2.7.8.-), no gene assigned.
- H(+) + a peptidoglycan dimer (meso-diaminopimelate containing) + Undecaprenyl diphosphate <=> 2 N-acetylmuramoyl-L-alanyl-D-glutamyl-meso-2,6-diaminopimelyl-D-alanyl-D-alanine-diphosphoundecaprenyl-N-acetylglucosamine in the intracellular. MNXR63920_i (EC 2.4.1.129), encoded by MetaCyc_GCDG_862_MONOMER.
- 2 H(+) + 2 superoxide <=> hydrogen peroxide + dioxygen in the intracellular. superoxide:superoxide oxidoreductase (EC 1.15.1.1), encoded by MetaCyc_GCDG_1246_MONOMER.
- 2 Fe(2+) + 2 dioxygen <=> 2 Fe(3+) + 2 superoxide in the intracellular. MNXR22215_i, no gene assigned.
- H(+) + Fe(2+) + hydrogen peroxide <=> Fe(3+) + H2O + hydroxyl in the intracellular. MNXR62621_i, no gene assigned.
- H(+) + 8-oxo-dGTP <=> dGTP(3-) + hydroxyl in the intracellular. MNXR62372_i, no gene assigned.
- H(+) + 8-oxo-GTP <=> GTP + hydroxyl in the intracellular. MNXR62371_i, no gene assigned.
- dioxygen + dinitrogen <=> 2 nitric oxide in the intracellular. R09996, no gene assigned.
- H2O + 2 an oxidized pseudoazurin + dinitrogen oxide <=> 2 H(+) + a reduced pseudoazurin + 2 nitric oxide in the intracellular. MNXR22275_i (EC 1.7.9.-), encoded by MetaCyc_GCDG_1098_MONOMER.
- H2O + dinitrogen oxide + a menaquinone <=> 2 nitric oxide + a menaquinol in the intracellular. MNXR62553_i (EC 1.7.5.2), encoded by MetaCyc_GCDG_1098_MONOMER.
- 2 H(+) + nitrite + H2O + a menaquinone <=> 2 H(+) + nitrate + a menaquinol in the intracellular. MNXR52426_i (EC 1.7.5.1), encoded by MetaCyc_GCDG_2031_MONOMER or MetaCyc_GCDG_2032_MONOMER or MetaCyc_GCDG_2033_MONOMER or MetaCyc_GCDG_2034_MONOMER.
- a menaquinol + oxaloacetate <=> a menaquinone + (S)-malate in the intracellular. MNXR52452_i (EC 1.1.5.4), encoded by MetaCyc_GCDG_159_MONOMER or MetaCyc_GCDG_268_MONOMER or MetaCyc_GCDG_2002_MONOMER or MetaCyc_GCDG_2217_MONOMER.
- succinate(2-) + a menaquinone <=> a menaquinol + fumarate(2-) in the intracellular. MNXR52112_i (EC 1.3.5.4), encoded by MetaCyc_GCDG_846_MONOMER.
- protoporphyrinogen(2-) + 3 a menaquinone <=> 3 a menaquinol + Protoporphyrin in the intracellular. MNXR63934_i (EC 1.3.5.3), no gene assigned.
- L-canavanine + fumarate(2-) <=> canavaninosuccinate in the intracellular. MNXR22505_i (EC 4.3.2.1), encoded by MetaCyc_GCDG_659_MONOMER.
- a quinone + (S)-malate <=> a quinol + oxaloacetate in the intracellular. MNXR37177_i (EC 1.1.5.4), encoded by MetaCyc_GCDG_463_MONOMER or MetaCyc_GCDG_1383_MONOMER or MetaCyc_GCDG_159_MONOMER or MetaCyc_GCDG_268_MONOMER or MetaCyc_GCDG_2002_MONOMER or MetaCyc_GCDG_2217_MONOMER.
- H(+) + a quinone + NADPH <=> a quinol + NADP(+) in the intracellular. NADPH:quinone oxidoreductase (EC 1.6.5.10, 1.6.5.2), encoded by MetaCyc_GCDG_1837_MONOMER.
- (4S)-4-hydroxy-2,3,4,5-tetrahydro-(2S)-dipicolinate + NADPH + H(+) <=> (S)-2,3,4,5-tetrahydrodipicolinate(2-) + NADP(+) + H2O in the intracellular. RXN-14014, encoded by MetaCyc_GCDG_1082_MONOMER.
- a quinone + NADPH <=> NADP(+) + semiquinone in the intracellular. NADPH2:quinone oxidoreductase (EC 1.6.5.5), encoded by MetaCyc_GCDG_1837_MONOMER.
- H(+) + NADPH + 5-dehydro-4-deoxy-D-glucuronate <=> 2-dehydro-3-deoxy-D-gluconate + NADP(+) in the intracellular. MNXR62759_i, no gene assigned.
- H(+) + a trans-2-enoyl-[acyl-carrier protein] + NADPH <=> NADP(+) + acyl-[acyl-carrier protein] in the intracellular. Acyl-[acyl-carrier protein]:NADP+ oxidoreductase (EC 1.3.1.10, 1.3.1.39), encoded by MetaCyc_GCDG_715_MONOMER.
- a stearoyl-[acp] + NADP(+) <=> a trans-octadec-2-enoyl-[acp] + NADPH + H(+) in the intracellular. RXN3O-5293, no gene assigned.
- H(+) + NADH(2-) + a trans-octadec-2-enoyl-[acp] <=> a stearoyl-[acp] + NAD(+) in the intracellular. MNXR23934_i (EC 1.3.1.9), no gene assigned.
- H(+) + NADH(2-) + 3,24-dioxocholest-4-en-26-oyl-CoA <=> NAD(+) + 24-hydroxy-3-oxocholest-4-en-26-oyl-CoA in the intracellular. MNXR22320_i (EC 1.1.1.35), encoded by MetaCyc_GCDG_222_MONOMER.
- H(+) + NADH(2-) + 3-oxo-fatty acyl-CoA(4-) <=> a (3S)-3-hydroxyacyl-CoA + NAD(+) in the intracellular. MNXR61444_i (EC 1.1.1.211, 1.1.1.35), encoded by MetaCyc_GCDG_222_MONOMER.
- NAD(+) <=> cyclic ADP-ribose: C15H20N5O13P2 + nicotinamide in the intracellular. RXN-13872, no gene assigned.
- cyclic ADP-ribose: C15H20N5O13P2 + H2O <=> ADP-D-ribose + H(+) in the intracellular. RXN-13873, no gene assigned.
- H2O + octanal + NAD(+) <=> 2 H(+) + NADH(2-) + octanoate in the intracellular. MNXR20704_i (EC 1.2.1.3), encoded by MetaCyc_GCDG_1648_MONOMER or MetaCyc_GCDG_1770_MONOMER or MetaCyc_GCDG_2130_MONOMER.
- phytenal: C20H38O + NAD(+) + H2O <=> phytenate: C20H37O2 + NADH(2-) + 2 H(+) in the intracellular. RXN66-479, no gene assigned.
- H(+) + NADH(2-) + 3-methoxy-4-hydroxyphenylglycolaldehyde <=> 3-methoxy-4-hydroxyphenylglycol + NAD(+) in the intracellular. MNXR21100_i (EC 1.1.1.1), encoded by MetaCyc_GCDG_377_MONOMER or MetaCyc_GCDG_508_MONOMER or MetaCyc_GCDG_712_MONOMER.
- H(+) + NADH(2-) + 3-methylthiopropanal <=> 3-methylthiopropanol + NAD(+) in the intracellular. MNXR22914_i (EC 1.1.1.1), encoded by MetaCyc_GCDG_377_MONOMER or MetaCyc_GCDG_508_MONOMER or MetaCyc_GCDG_712_MONOMER.
- H(+) + NADH(2-) + ketone <=> a secondary alcohol + NAD(+) in the intracellular. Secondary_alcohol:NAD+ oxidoreductase (EC 1.1.1.1, 1.1.1.-), encoded by MetaCyc_GCDG_377_MONOMER or MetaCyc_GCDG_508_MONOMER or MetaCyc_GCDG_712_MONOMER.
- phytol + NAD(+) <=> phytenal: C20H38O + NADH(2-) + H(+) in the intracellular. RXN66-478, encoded by MetaCyc_GCDG_377_MONOMER or MetaCyc_GCDG_508_MONOMER or MetaCyc_GCDG_712_MONOMER.
- H(+) + NADH(2-) + 3-methylbutanal <=> isoamylol + NAD(+) in the intracellular. 3-Methylbutanol:NAD(P) oxidoreductase (EC 1.1.1.1, 1.1.1.265), encoded by MetaCyc_GCDG_377_MONOMER or MetaCyc_GCDG_508_MONOMER or MetaCyc_GCDG_712_MONOMER.
- H(+) + NADH(2-) + 3-indoleglycolaldehyde <=> NAD(+) + indole-3-glycol in the intracellular. MNXR22689_i (EC 1.1.1.1), encoded by MetaCyc_GCDG_377_MONOMER or MetaCyc_GCDG_508_MONOMER or MetaCyc_GCDG_712_MONOMER.
- H(+) + NADH(2-) + 2-methylbutanal <=> 2-methylbutan-1-ol + NAD(+) in the intracellular. MNXR22908_i (EC 1.1.1.1), encoded by MetaCyc_GCDG_377_MONOMER or MetaCyc_GCDG_508_MONOMER or MetaCyc_GCDG_712_MONOMER.
- H(+) + NADH(2-) + propanoyl-CoA <=> CoA + NAD(+) + propanal in the intracellular. MNXR62675_i (EC 1.2.1.-), no gene assigned.
- H(+) + NADH(2-) + (5-hydroxyindol-3-yl)acetaldehyde <=> NAD(+) + 5-hydroxytryptophol in the intracellular. MNXR21032_i (EC 1.1.1.1), encoded by MetaCyc_GCDG_377_MONOMER or MetaCyc_GCDG_508_MONOMER or MetaCyc_GCDG_712_MONOMER.
- H(+) + CoA-disulfide + NADPH <=> 2 CoA + NADP(+) in the intracellular. CoA:NADP+ oxidoreductase (EC 1.8.1.14), encoded by MetaCyc_GCDG_672_MONOMER or MetaCyc_GCDG_2213_MONOMER.
- H(+) + (S)-2-hydroxy-2-ethyl-3-oxobutanoate + NADPH <=> (2R,3R)-2,3-dihydroxy-3-methylpentanoate + NADP(+) in the intracellular. MNXR3146_i (EC 1.1.1.86), encoded by MetaCyc_GCDG_1702_MONOMER.
- H(+) + H(+) + apo-4'-lycopenoate + NADPH <=> apo-4'-lycopenal + H2O + NADP(+) in the intracellular. MNXR62516_i (EC 1.2.1.-), encoded by MetaCyc_GCDG_1648_MONOMER or MetaCyc_GCDG_1770_MONOMER or MetaCyc_GCDG_2130_MONOMER.
- glycolaldehyde + H(+) + NADPH <=> ethylene glycol + NADP(+) in the intracellular. RXN-14023, encoded by MetaCyc_GCDG_1648_MONOMER or MetaCyc_GCDG_1770_MONOMER or MetaCyc_GCDG_2130_MONOMER.
- H(+) + aldehyde + NADPH <=> NADP(+) + a primary alcohol in the intracellular. primary_alcohol:NADP+ oxidoreductase (EC 1.1.1.2, 1.1.1.71), encoded by MetaCyc_GCDG_377_MONOMER or MetaCyc_GCDG_508_MONOMER or MetaCyc_GCDG_712_MONOMER.
- 2 an oxidized cytochrome cL + a primary alcohol <=> 2 a reduced cytochrome cL + aldehyde in the intracellular. MNXR37386_i (EC 1.1.2.7), encoded by MetaCyc_GCDG_377_MONOMER or MetaCyc_GCDG_508_MONOMER or MetaCyc_GCDG_712_MONOMER.
- a primary alcohol + 2 an oxidized cytochrome c550 <=> aldehyde + 2 a reduced cytochrome c550 in the intracellular. MNXR37387_i (EC 1.1.2.8), encoded by MetaCyc_GCDG_377_MONOMER or MetaCyc_GCDG_508_MONOMER or MetaCyc_GCDG_712_MONOMER.
- a primary alcohol + phosphate <=> phosphate monoester (0) + H2O in the intracellular. phosphate-monoester phosphohydrolase (EC 3.1.3.1, 3.1.3.2), encoded by MetaCyc_GCDG_2121_MONOMER or MetaCyc_GCDG_2256_MONOMER.
- H2O + oxaloacetate + propanoyl-CoA <=> H(+) + CoA + (2S,3S)-2-methylcitrate(3-) in the intracellular. MNXR61478_i (EC 2.3.3.5), encoded by MetaCyc_GCDG_1377_MONOMER.
- nitrite + ferricytochrome <=> nitrate + ferrocytochrome in the intracellular. MNXR62049_i (EC 1.9.6.1), encoded by MetaCyc_GCDG_2031_MONOMER or MetaCyc_GCDG_2032_MONOMER or MetaCyc_GCDG_2033_MONOMER or MetaCyc_GCDG_2034_MONOMER.